Aminosugar metabolism in Helicobacter pylori Hp A 27
Subsystem of AGORA2 Helicobacter pylori Hp A 27, a genome-scale metabolic model of Helicobacter pylori Hp A 27, version 2.01. It holds 10 reactions and 12 genes.
Reactions are grouped by the subsystem they have in other AGORA2 strains.

1. Phosphoacetylglucosamine Mutase, EC 5.4.2.3
   N-acetyl-D-glucosamine 6-phosphate(2-) ⇌ N-Acetyl-D-glucosamine 1-phosphate  (cytoplasm)
   Genes: DV47_RS08025 or WP_001172230.1

2. UDP-N-Acetylglucosamine Diphosphorylase, EC 2.7.7.23
   N-Acetyl-D-glucosamine 1-phosphate + H+ + UTP → Diphosphate + UDP-N-acetyl-alpha-D-glucosamine(2-)  (cytoplasm)
   Genes: 992057.3.661_5_4.peg

3. UDP-N-Acetylglucosamine 4-Epimerase, EC 5.1.3.7
   UDP-N-acetyl-alpha-D-glucosamine(2-) ⇌ UDP-N-acetyl-D-galactosamine(2-)  (cytoplasm)
   Genes: WP_001186091.1 or DV47_RS07585

4. UDP-N-acetylglucosamine acyltransferase, EC 2.3.1.129
   (R)-3-Hydroxytetradecanoyl-[acyl-carrier protein] + UDP-N-acetyl-alpha-D-glucosamine(2-) ⇌ acyl carrier protein + UDP-3-O-(3-hydroxytetradecanoyl)-N-acetylglucosamine  (cytoplasm)
   Genes: DV47_RS09015 or WP_000036538.1

5. UDP-N-acetylglucosamine 1-carboxyvinyltransferase (EC 2.5.1.7)
   Phosphoenolpyruvate + UDP-N-acetyl-alpha-D-glucosamine(2-) ⇌ phosphate + UDP-N-acetyl-3-O-(1-carboxyvinyl)-D-glucosamine  (cytoplasm)
   Genes: DV47_RS05625 or WP_000346470.1

6. N-Acetylneuraminate 9-Phosphate Pyruvate-Lyase (Pyruvate-Phosphorylating), EC 2.5.1.57
   N-acetyl-D-mannosamine 6-phosphate(2-) + H2O + Phosphoenolpyruvate → N-Acetylneuraminate 9-phosphate + phosphate  (cytoplasm)
   Genes: WP_000655179.1

7. N-acetylneuraminate synthase, EC 2.5.1.56, 4.1.3.19
   N-acetyl-D-mannosamine + H2O + Phosphoenolpyruvate → N-acetylneuraminate + phosphate  (cytoplasm)
   Genes: WP_000655179.1

8. CMP Sialic Acid Synthase, EC 2.7.7.43
   N-acetylneuraminate + CTP → CMP-N-acetyl-beta-neuraminate(2-) + Diphosphate  (cytoplasm)
   Genes: DV47_RS04180

9. UDPglucosamine 4-epimerase
   UDP-glucosamine ⇌ UDP-galactosamine  (cytoplasm)
   Genes: WP_001186091.1 or DV47_RS07585

10. Glutamine-Fructose-6-Phosphate Transaminase, EC 2.6.1.16
   D-Fructose 6-phosphate + L-glutamine → D-Glucosamine 6-phosphate + L-glutamate  (cytoplasm)
   Genes: 992057.3.1494.peg